One subsystem of 1262884.0 (lanl/friendlyNets), a genome-scale metabolic model of Eubacterium sp. CAG:202: 18 reactions and 17 genes.
The model file names no subsystems; reactions are grouped by the subsystem or pathway that their identifiers have in BiGG, VMH, KEGG or MetaCyc, so a group may be only a fragment of its pathway.

1. ATP:shikimate 3-phosphotransferase, EC 2.7.1.71
   Shikimate + ATP => 3-phosphoshikimate + ADP + H+  (cytosol)
   Genes: CDC03147.1 or CDC01977.1

2. Phosphoenolpyruvate:3-phosphoshikimate 5-O-(1-carboxyvinyl)-transferase, EC 2.5.1.19
   Phosphoenolpyruvate + 3-phosphoshikimate <=> Phosphate + 5-O--1-Carboxyvinyl-3-phosphoshikimate  (cytosol)
   Genes: CDC03151.1

3. 5-O-(1-Carboxyvinyl)-3-phosphoshikimate phosphate-lyase (chorismate-forming), EC 4.2.3.5
   5-O--1-Carboxyvinyl-3-phosphoshikimate => Phosphate + Chorismate  (cytosol)
   Genes: CDC03152.1

4. Chorismate pyruvate-lyase (amino-accepting), EC 4.1.3.27
   Chorismate + L-Glutamine => Anthranilate + Pyruvate + L-Glutamate + H+  (cytosol)
   Genes: CDC01990.1 and CDC01989.1

5. N-(5-Phospho-D-ribosyl)anthranilate:pyrophosphate phosphoribosyl-transferase, EC 2.4.2.18
   Anthranilate + PRPP => PPi + H+ + N-5-phosphoribosyl-anthranilate  (cytosol)
   Genes: CDC01988.1

6. N-(5-Phospho-beta-D-ribosyl)anthranilate ketol-isomerase, EC 5.3.1.24
   N-5-phosphoribosyl-anthranilate <=> 1-(2-carboxyphenylamino)-1-deoxyribulose 5-phosphate  (cytosol)
   Genes: CDC02951.1

7. 1-(2-Carboxyphenylamino)-1-deoxy-D-ribulose-5-phosphate carboxy-lyase(cyclizing), EC 4.1.1.48
   H+ + 1-(2-carboxyphenylamino)-1-deoxyribulose 5-phosphate => H2O + CO2 + Indoleglycerol phosphate  (cytosol)
   Genes: CDC01987.1

8. (1S,2R)-1-C-(indol-3-yl)glycerol 3-phosphate D-glyceraldehyde-3-phosphate-lyase, EC 4.1.2.8, 4.2.1.20
   Indoleglycerol phosphate <=> Glyceraldehyde3-phosphate + indol  (cytosol)
   Genes: CDC01986.1 and CDC01985.1

9. L-serine hydro-lyase (adding indole; L-tryptophan-forming), EC 4.2.1.122, 4.2.1.20
   L-Serine + indol => L-Tryptophan + H2O  (cytosol)
   Genes: CDC01986.1 and CDC01985.1

10. Chorismate pyruvatemutase, EC 5.4.99.5
   Chorismate => Prephenate  (cytosol)
   Genes: CDC01975.1 or CDC01975.1

11. Prephenate:NAD+ oxidoreductase(decarboxylating), EC 1.3.1.12
   NAD + Prephenate => NADH + p-hydroxyphenylpyruvate + CO2  (cytosol)
   Genes: CDC03151.1 or CDC03149.1

12. Prephenate:NADP+ oxidoreductase(decarboxylating), EC 1.3.1.13
   NADP + Prephenate => NADPH + CO2 + p-hydroxyphenylpyruvate  (cytosol)
   Genes: CDC03149.1

13. prephenate hydro-lyase (decarboxylating; phenylpyruvate-forming), EC 4.2.1.51, 4.2.1.91
   H+ + Prephenate => Phenylpyruvate + H2O + CO2  (cytosol)
   Genes: CDC01975.1 or CDC01975.1

14. chorismate pyruvate-lyase (amino-accepting; anthranilate-forming), EC 4.1.3.27
   NH3 + Chorismate => H2O + Pyruvate + H+ + Anthranilate  (cytosol)
   Genes: CDC01990.1 and CDC01989.1

15. Shikimate:NADP+ 3-oxidoreductase, EC 1.1.1.25, 1.1.1.282
   NADP + Shikimate <=> 3-Dehydroshikimate + NADPH + H+  (cytosol)
   Genes: CDC03146.1

16. Phosphoenolpyruvate:D-erythrose-4-phosphate C-(1-carboxyvinyl)transferase (phosphate hydrolysing, 2-carboxy-2-oxoethyl-forming), EC 2.5.1.54, 4.1.2.15
   H2O + Phosphoenolpyruvate + D-Erythrose4-phosphate => Phosphate + DAHP  (cytosol)
   Genes: CDC03148.1

17. 2-Dehydro-3-deoxy-D-arabino-heptonate 7-phosphate phosphate-lyase (cyclyzing), EC 4.2.3.4
   DAHP => 5-Dehydroquinate + Phosphate  (cytosol)
   Genes: CDC03150.1

18. 3-Dehydroquinate hydro-lyase, EC 4.2.1.10
   5-Dehydroquinate => H2O + 3-Dehydroshikimate  (cytosol)
   Genes: CDC01907.1

Subsystem: Phenylalanine, tyrosine and tryptophan biosynthesis